iAF1260 (vmspereira/MEWpy), a genome-scale metabolic model of Escherichia coli str. K-12 substr. MG1655: subsystems with one or two reactions

tRNA charging
- ATP + L Tyrosine + tRNA Tyr => AMP + Diphosphate + L Tyrosyl tRNA Tyr in the cytosol. tyrosyl tRNA synthetase (EC 6.1.1.1), encoded by tyrS [b1637].
- tRNA Val + ATP + L Valine => AMP + Diphosphate + L Valyl tRNA Val in the cytosol. Valyl tRNA synthetase (EC 6.1.1.9), encoded by valS [b4258].

Glutamate metabolism
- L Glutamate + ATP + Ammonium => H + L Glutamine + Phosphate + ADP in the cytosol. glutamine synthetase (EC 6.3.1.2), encoded by puuA [b1297] or glnA [b3870].
- H + L Glutamine + Nicotinamide adenine dinucleotide phosphate reduced + 2 Oxoglutarate => 2 L Glutamate + NADP+ in the cytosol. glutamate synthase NADPH (EC 1.4.1.13), encoded by gltB [b3212] and gltD [b3213].